Murein Biosynthesis in an organism or community that the file does not name
Subsystem of SRR9219846.asm1 (Gibbons-Lab/2021_microbiome_course_data), a genome-scale metabolic model of an organism or community that the file does not name. It holds 16 reactions and 20 genes.
The model file names no subsystems; reactions are grouped by the subsystem or pathway that their identifiers have in BiGG, VMH, KEGG or MetaCyc, so a group may be only a fragment of its pathway.

1. N-Acetylneuraminate pyruvate-lyase, EC 2.5.1.56
   N-Acetyl-D-mannosamine + H2O + Phosphoenolpyruvate <=> N-Acetylneuraminate + Phosphate  (cytosol)
   Genes: k141_106_23

2. Murein polymerizing transglycosylase
   2 Undecaprenyl-diphospho-N-acetylmuramoyl-(N-acetylglucosamine)-L-ala-D-glu-meso-2,6-diaminopimeloyl-D-ala-D-ala [cytosol] => 2 H+ [cytosol] + Two linked disacharide pentapeptide murein units (uncrosslinked, middle of chain) [periplasm] + 2 Undecaprenyl diphosphate [cytosol]
   Genes: k141_114_3 or k141_295_28 or k141_29_16 or k141_85_53 or (k141_114_3 and k141_251_76) or (k141_251_76 and k141_29_16) or (k141_251_76 and k141_85_53) or (k141_114_3 and k141_251_76 and k141_295_23) or (k141_251_76 and k141_279_15 and k141_295_23) or (k141_251_76 and k141_295_23 and k141_29_16) or (k141_251_76 and k141_295_23 and k141_85_53)

3. Murein crosslinking transpeptidase 1A:(A2pm->D-ala) (periplasm)
   Two linked disacharide pentapeptide murein units (uncrosslinked, middle of chain) => D-Alanine + Two disacharide linked murein units, pentapeptide crosslinked tetrapeptide (A2pm->D-ala) (middle of chain)  (periplasm)
   Genes: k141_238_6 or k141_295_28 or k141_29_16 or k141_85_53 or (k141_238_6 and k141_295_28 and k141_29_16) or (k141_238_6 and k141_295_28 and k141_85_53)

4. Murein D,D-carboxypeptidase (murein5px4p) (periplasm), EC 3.4.16.4
   H2O + Two disacharide linked murein units, pentapeptide crosslinked tetrapeptide (A2pm->D-ala) (middle of chain) => D-Alanine + Two disacharide linked murein units, tetrapeptide corsslinked tetrapeptide (A2pm->D-ala) (middle of chain)  (periplasm)
   Genes: k141_215_81 or k141_224_27 or k141_238_3 or k141_279_41 or k141_280_38 or k141_288_27

5. Murein L,D-carboxypeptidase (murein5px4p) (periplasm), EC 3.4.17.13
   H2O + Two disacharide linked murein units, pentapeptide crosslinked tetrapeptide (A2pm->D-ala) (middle of chain) => D-Alanyl-D-alanine + Two disacharide linked murein units, tripeptide crosslinked tetrapeptide (A2pm->D-ala) (middle of chain)  (periplasm)
   Genes: k141_17_5 or k141_20_17 or k141_251_31 or k141_258_18 or k141_280_63

6. Murein crosslinking transpeptidase 1B:(A2pm->A2pm) (periplasm)
   Two linked disacharide pentapeptide murein units (uncrosslinked, middle of chain) => D-Alanyl-D-alanine + Two disacharide linked murein units, pentapeptide corsslinked tripeptide (A2pm->A2pm) (middle of chain)  (periplasm)
   Genes: k141_20_17 or k141_238_6 or k141_258_18 or k141_29_16 or k141_85_53

7. Murein L,D-carboxypeptidase (murein5px3p) (periplasm), EC 3.4.17.13
   H2O + Two disacharide linked murein units, pentapeptide corsslinked tripeptide (A2pm->A2pm) (middle of chain) => D-Alanyl-D-alanine + Two disacharide linked murein units, tripeptide crosslinked tripeptide (A2pm->A2pm) (middle of chain)  (periplasm)
   Genes: k141_17_5 or k141_20_17 or k141_251_31 or k141_258_18 or k141_280_63

8. Murein D,D-carboxypeptidase (murein5p5p) (periplasm), EC 3.4.16.4
   H2O + Two linked disacharide pentapeptide murein units (uncrosslinked, middle of chain) => D-Alanine + Two linked disacharide pentapeptide and tetrapeptide murein units (uncrosslinked, middle of chain)  (periplasm)
   Genes: k141_215_81 or k141_224_27 or k141_238_3 or k141_279_41 or k141_280_38 or k141_288_27

9. Murein D,D-carboxypeptidase (murein5p4p) (periplasm), EC 3.4.16.4
   H2O + Two linked disacharide pentapeptide and tetrapeptide murein units (uncrosslinked, middle of chain) => D-Alanine + Two linked disacharide tetrapeptide murein units (uncrosslinked, middle of chain)  (periplasm)
   Genes: k141_215_81 or k141_224_27 or k141_238_3 or k141_279_41 or k141_280_38 or k141_288_27

10. Murein L,D-carboxypeptidase (murein4p4p) (periplasm), EC 3.4.17.13
   H2O + Two linked disacharide tetrapeptide murein units (uncrosslinked, middle of chain) => D-Alanine + Two linked disacharide tetrapeptide and tripeptide murein units (uncrosslinked, middle of chain)  (periplasm)
   Genes: k141_17_5 or k141_20_17 or k141_251_31 or k141_258_18 or k141_280_63

11. Murein L,D-carboxypeptidase (murein4p3p) (periplasm), EC 3.4.17.13
   H2O + Two linked disacharide tetrapeptide and tripeptide murein units (uncrosslinked, middle of chain) => D-Alanine + Two linked disacharide tripeptide murein units (uncrosslinked, middle of chain)  (periplasm)
   Genes: k141_17_5 or k141_20_17 or k141_251_31 or k141_258_18 or k141_280_63

12. Murein L,D-carboxypeptidase (murein5p5p) (periplasm), EC 3.4.17.13
   H2O + Two linked disacharide pentapeptide murein units (uncrosslinked, middle of chain) => D-Alanyl-D-alanine + Two linked disacharide pentapeptide and tripeptide murein units (uncrosslinked, middle of chain)  (periplasm)
   Genes: k141_17_5 or k141_20_17 or k141_251_31 or k141_258_18 or k141_280_63

13. Murein D,D-carboxypeptidase (murein5p3p) (periplasm), EC 3.4.16.4
   H2O + Two linked disacharide pentapeptide and tripeptide murein units (uncrosslinked, middle of chain) => D-Alanine + Two linked disacharide tetrapeptide and tripeptide murein units (uncrosslinked, middle of chain)  (periplasm)
   Genes: k141_215_81 or k141_224_27 or k141_238_3 or k141_279_41 or k141_280_38 or k141_288_27

14. Murein polymerizing transglycosylase 2 (three linked units)
   Two linked disacharide pentapeptide murein units (uncrosslinked, middle of chain) [periplasm] + Undecaprenyl-diphospho-N-acetylmuramoyl-(N-acetylglucosamine)-L-ala-D-glu-meso-2,6-diaminopimeloyl-D-ala-D-ala [cytosol] => H+ [cytosol] + Three linked disacharide pentapeptide murein units (uncrosslinked, middle of chain) [periplasm] + Undecaprenyl diphosphate [cytosol]
   Genes: k141_114_3 or k141_29_16 or k141_85_53 or (k141_114_3 and k141_251_76) or (k141_251_76 and k141_29_16) or (k141_251_76 and k141_85_53) or (k141_114_3 and k141_251_76 and k141_295_23) or (k141_251_76 and k141_279_15 and k141_295_23) or (k141_251_76 and k141_295_23 and k141_29_16) or (k141_251_76 and k141_295_23 and k141_85_53)

15. Murein crosslinking transpeptidase 1A:(A2pm->D-ala) (periplasm)
   Three linked disacharide pentapeptide murein units (uncrosslinked, middle of chain) => 2 D-Alanine + Three disacharide linked murein units (pentapeptide crosslinked tetrapeptide (A2pm->D-ala) tetrapeptide corsslinked tetrapeptide (A2pm->D-ala)) (middle of chain)  (periplasm)
   Genes: k141_238_6 or k141_295_28 or k141_29_16 or k141_85_53 or (k141_238_6 and k141_295_28 and k141_29_16) or (k141_238_6 and k141_295_28 and k141_85_53)

16. Murein D,D-carboxypeptidase (murein5px4px4p) (periplasm), EC 3.4.16.4
   H2O + Three disacharide linked murein units (pentapeptide crosslinked tetrapeptide (A2pm->D-ala) tetrapeptide corsslinked tetrapeptide (A2pm->D-ala)) (middle of chain) => D-Alanine + Three disacharide linked murein units (tetrapeptide crosslinked tetrapeptide (A2pm->D-ala) & tetrapeptide corsslinked tetrapeptide (A2pm->D-ala)) (middle of chain)  (periplasm)
   Genes: k141_215_81 or k141_224_27 or k141_238_3 or k141_279_41 or k141_280_38 or k141_288_27